One subsystem of KBase model GCF_900087055.1, a genome-scale metabolic model of Plesiomonas shigelloides: 16 reactions and 14 genes.
The model file names no subsystems; reactions are grouped by the subsystem or pathway that their identifiers have in BiGG, VMH, KEGG or MetaCyc, so a group may be only a fragment of its pathway.

1. ATP:D-ribose 5-phosphotransferase, EC 2.7.1.15
   ATP + D-Ribose <-> ADP + H+ + ribose-5-phosphate  (cytosol)
   Genes: NCTC7364_RS00300

2. D-ribose-5-phosphate aldose-ketose-isomerase, EC 5.3.1.6
   ribose-5-phosphate <-> D-Ribulose5-phosphate  (cytosol)
   Genes: NCTC7364_RS11710

3. D-Ribulose-5-phosphate 3-epimerase, EC 5.1.3.1
   D-Ribulose5-phosphate <-> D-Xylulose5-phosphate  (cytosol)
   Genes: NCTC7364_RS01090

4. Sedoheptulose-7-phosphate:D-glyceraldehyde-3-phosphate glycolaldehyde transferase, EC 2.2.1.1
   Glyceraldehyde3-phosphate + Sedoheptulose7-phosphate <-> ribose-5-phosphate + D-Xylulose5-phosphate  (cytosol)
   Genes: NCTC7364_RS11740

5. ATP:D-ribose-5-phosphate diphosphotransferase, EC 2.7.6.1
   ATP + ribose-5-phosphate <-> AMP + H+ + PRPP  (cytosol)
   Genes: NCTC7364_RS04960

6. D-Ribose 1,5-phosphomutase, EC 5.4.2.2, 5.4.2.7
   Ribose 1-phosphate <-> ribose-5-phosphate  (cytosol)
   Genes: NCTC7364_RS02560

7. 2-Deoxy-D-ribose 1-phosphate 1,5-phosphomutase, EC 5.4.2.7
   deoxyribose-1-phosphate <-> deoxyribose-5-phosphate  (cytosol)
   Genes: NCTC7364_RS02560

8. 2-deoxy-D-ribose-5-phosphate acetaldehyde-lyase (D-glyceraldehyde-3-phosphate-forming), EC 4.1.2.4
   deoxyribose-5-phosphate <-> Acetaldehyde + Glyceraldehyde3-phosphate  (cytosol)
   Genes: NCTC7364_RS02550

9. 2-dehydro-3-deoxy-D-gluconate-6-phosphate D-glyceraldehyde-3-phosphate-lyase, EC 4.1.2.-, 4.1.2.14
   2-Keto-3-deoxy-6-phosphogluconate <-> Pyruvate + Glyceraldehyde3-phosphate  (cytosol)
   Genes: NCTC7364_RS05975

10. sedoheptulose-7-phosphate:D-glyceraldehyde-3-phosphate glyceronetransferase, EC 2.2.1.2
   Glyceraldehyde3-phosphate + Sedoheptulose7-phosphate <-> D-fructose-6-phosphate + D-Erythrose4-phosphate  (cytosol)
   Genes: NCTC7364_RS12875

11. Deoxyribokinase, EC 2.7.1.15
   ADP + H+ + deoxyribose-5-phosphate <-> ATP + Thyminose  (cytosol)
   Genes: NCTC7364_RS00300

12. ATP:D-Gluconate 6-phosphotransferase, EC 2.7.1.12
   ATP + GLCN <-> ADP + H+ + 6-Phospho-D-gluconate  (cytosol)
   Genes: NCTC7364_RS05985

13. 6-Phospho-D-gluconate hydro-lyase(2-dehydro-3-deoxy-6-phospho-D-gluconate-forming), EC 4.2.1.12
   6-Phospho-D-gluconate -> H2O + 2-Keto-3-deoxy-6-phosphogluconate  (cytosol)
   Genes: NCTC7364_RS05980

14. 6-Phospho-D-gluconate:NADP+ 2-oxidoreductase (decarboxylating), EC 1.1.1.351, 1.1.1.44
   NADP + 6-Phospho-D-gluconate -> NADPH + CO2 + D-Ribulose5-phosphate  (cytosol)
   Genes: NCTC7364_RS09745

15. beta-D-Glucose-6-phosphate:NADP+ 1-oxoreductase, EC 1.1.1.49
   NADP + beta-D-Glucose 6-phosphate <-> NADPH + H+ + 6-phospho-D-glucono-1-5-lactone  (cytosol)
   Genes: NCTC7364_RS10655

16. 6-Phospho-D-glucono-1,5-lactone lactonohydrolase, EC 3.1.1.31
   H2O + 6-phospho-D-glucono-1-5-lactone -> H+ + 6-Phospho-D-gluconate  (cytosol)
   Genes: NCTC7364_RS10650

Subsystem: Pentose phosphate pathway